A KEGG organism pathway
Organism: Staphylococcus aureus Bmb9393 (MRSA) (Prokaryotes > Bacteria > Bacilli > Staphylococcus)
Genes are placed on KEGG's reference pathway by orthology. The organism may not use every step.

## Reaction sequence 1 (genes listed for only part of it)
1. Pyruvate => (R)-2-Methylmalate. Reaction R07399. No gene is listed for this step.
2. (R)-2-Methylmalate <=> 2-Methylmaleate. (R)-2-Methylmalate <=> 2-Methylmaleate + H2O (R03896, EC 4.2.1.35). Catalysed by 3-isopropylmalate/(R)-2-methylmalate dehydratase large subunit: leuC (SABB_02488); 3-isopropylmalate/(R)-2-methylmalate dehydratase small subunit: leuD (SABB_02487).
3. 2-Methylmaleate <=> D-erythro-3-Methylmalate. 2-Methylmaleate + H2O <=> D-erythro-3-Methylmalate (R03898, EC 4.2.1.35). Catalysed by 3-isopropylmalate/(R)-2-methylmalate dehydratase large subunit: leuC; 3-isopropylmalate/(R)-2-methylmalate dehydratase small subunit: leuD.
4. D-erythro-3-Methylmalate <=> 2-Oxobutanoate. 2-Oxobutanoate + CO2 + NADH + H+ <=> D-erythro-3-Methylmalate + NAD+ (R00994, EC 1.1.1.85). Catalysed by 3-isopropylmalate dehydrogenase: leuB (SABB_02489).

## Further reactions
* Pyruvate => (S)-2-Acetolactate. (S)-2-Acetolactate + CO2 <=> 2 Pyruvate (R00226, EC 2.2.1.6). Catalysed by acetolactate synthase I/II/III large subunit: alsS (SABB_01454), ilvB (SABB_02493); acetolactate synthase I/III small subunit: ilvH (SABB_02492).
* (S)-2-Acetolactate => (R)-Acetoin. (S)-2-Acetolactate <=> (R)-Acetoin + CO2 (R02948, EC 4.1.1.5). Catalysed by acetolactate decarboxylase: SABB_01455, SABB_02012.
* Itaconate <=> Itaconyl-CoA. ATP + Itaconate + CoA <=> ADP + Orthophosphate + Itaconyl-CoA (R02404, EC 6.2.1.5). Catalysed by succinyl-CoA synthetase alpha subunit: sucD (SABB_00260); succinyl-CoA synthetase beta subunit: sucC (SABB_00261).

Name of this pathway: C5-Branched dibasic acid metabolism - Staphylococcus aureus Bmb9393 (MRSA)
KEGG pathway saur00660
Class: Metabolism > Carbohydrate metabolism
